AGORA 1.03 Coprococcus eutactus ATCC 27759: Plant polysaccharide degradation
Organism: Coprococcus eutactus ATCC 27759
10 reactions and 9 genes.

1. arabinotriose arabinosidase
   Arabinotriose + 2 H2O -> 3 L-arabinose  (extracellular space)
   Genes: 411474.6.peg.2197

2. Beta-2-1 fructan degradation, extracellular
   2 H2O + Kestose (2 fru, 1 glc inulin-type fructo-oligosaccharide) -> 2 D-Fructose + D-glucose  (extracellular space)

3. Beta-2-1 fructan degradation, extracellular
   4 H2O + Kestopentaose (4 fru, 1 glc inulin-type fructo-oligosaccharide) -> 4 D-Fructose + D-glucose  (extracellular space)

4. Beta-2-1 fructan degradation, extracellular
   3 H2O + Kestotetraose (3 fru, 1 glc inulin-type fructo-oligosaccharide) -> 3 D-Fructose + D-glucose  (extracellular space)

5. Alpha-galactosidase (EC 3.2.1.22)
   H2O + mannotriose (beta-1,4) <-> D-Galactose + Melibiose  (cytosol)
   Genes: 411474.6.peg.1454 or 411474.6.peg.1515 or (411474.6.peg.1906 and 411474.6.peg.2218) or 411474.6.peg.520

6. a-galactosidase (stachyose)
   H2O + Stachyose <-> D-Galactose + Raffinose  (cytosol)
   Genes: 411474.6.peg.1454 or 411474.6.peg.1515 or (411474.6.peg.1906 and 411474.6.peg.2218) or 411474.6.peg.520

7. Raffinose galactohydrolase, EC 3.2.1, 3.2.1.22
   H2O + Raffinose -> D-Galactose + Sucrose  (cytosol)
   Genes: 411474.6.peg.1454 or 411474.6.peg.1515 or (411474.6.peg.1906 and 411474.6.peg.2218) or 411474.6.peg.520

8. sucrose hydrolyzing enzyme, EC 2.4.1.10, 2.4.1.4, 2.4.1.9
   H2O + Sucrose -> D-Fructose + D-glucose  (cytosol)

9. raffinose hydrolyzing enzyme, EC 3.2.1.26
   H2O + Raffinose -> D-Fructose + Melibiose  (cytosol)
   Genes: 411474.6.peg.1023 or 411474.6.peg.622 or 411474.6.peg.823

10. a-galactosidase (melibiose), EC 3.2.1.22
   H2O + Melibiose -> D-Galactose + D-glucose  (cytosol)
   Genes: 411474.6.peg.1454 or 411474.6.peg.1515 or (411474.6.peg.1906 and 411474.6.peg.2218) or 411474.6.peg.520